One subsystem of Path2Models BMID000000140265, a genome-scale metabolic model of Leuconostoc gasicomitatum (strain DSM 15947 / CECT 5767 / JCM 12535 / LMG 18811 / TB1-10): 3 reactions and 1 gene.
The model assigns no subsystems; reactions are grouped by the KEGG pathway of their KEGG reaction, so a group may be only a fragment of its pathway. Arrows are two-way because the pipeline did not curate directions.

- H(+) + ATP + flavin mononucleotide <-> diphosphate(3-) + FAD in the intracellular. ATP:FMN adenylyltransferase (EC 2.7.7.2), encoded by ribF.
- H(+) + flavin mononucleotide + ADP <-> riboflavin + ATP in the intracellular. ATP:riboflavin 5'-phosphotransferase (EC 2.7.1.26), encoded by ribF.
- H(+) + CDP + flavin mononucleotide <-> riboflavin + CTP(3-) in the intracellular. CTP:riboflavin 5'-phosphotransferase (EC 2.7.1.161), encoded by ribF.

Subsystem: Riboflavin metabolism